Model Exported from COBRA Toolbox (Chao-NNU/Pan-genome-sacle-metabolic-model-of-Aspergillus): genome-scale metabolic model of Aspergillus fumigatus
File Aspergillus_fumigatus_D-2-39L-1.xml in the GitHub repository Chao-NNU/Pan-genome-sacle-metabolic-model-of-Aspergillus.

The model has 1860 reactions, 1410 metabolites and 536 genes. Metabolites by compartment: cytosol 681, mitochondrion 254, extracellular 252, peroxisome 138, endoplasmic reticulum 67, lipid particle 14, nucleus 4.
The model file names no subsystems; reactions are grouped by the subsystem or pathway that their identifiers have in BiGG, VMH, KEGG or MetaCyc, so a group may be only a fragment of its pathway.

Subsystems (reactions, genes):
- Reactions with no subsystem: 1195, 528
- Transport: 409, 12
- Exchange and demand reactions: 256, 0

Biomass reaction BIOMASS - artificial: 0.253 (1->3)-beta-D-glucan 1 g [cytosol] + 0.048 ash 1 g [cytosol] + 60 ATP(4-) [cytosol] + 0.0001 biotinate [cytosol] + 0.01 chitin 1 g [cytosol] + 0.0001 coenzyme A(4-) [cytosol] + 0.005 DNA 1 g [cytosol] + 0.0001 ferricytochrome c [cytosol] + 0.0001 ferrocytochrome c [cytosol] + 0.1 glycogen 1 g [cytosol] + 60 water [cytosol] + 0.07 mannan 1 g [cytosol] + 0.04 phospholipid 1 g [cytosol] + 0.4 protein [cytosol] + 0.0001 ubiquinone-6 [mitochondrion] + 0.0001 retinoate [cytosol] + 0.0001 riboflavin(1-) [cytosol] + 0.058 RNA 1 g [cytosol] + 0.001 sterol [endoplasmic reticulum] + 0.0001 (6S)-5,6,7,8-tetrahydrofolate [cytosol] + 0.0001 thiamine(+) triphosphate(4-) [cytosol] + 0.015 Trehalose 1 g [cytosol] => 60 ADP(3-) [cytosol] + biomass 1 gDCW [cytosol] + 60 H+ [cytosol] + 60 hydrogenphosphate [cytosol]